E. coli iJR904 (bioasp/meneco-pp): Nucleotide Salvage Pathway
Organism: an organism or community that the file does not name
84 reactions.
The model file names no subsystems; reactions are grouped by the subsystem or pathway that their identifiers have in BiGG, VMH, KEGG or MetaCyc, so a group may be only a fragment of its pathway.

1. 2',3'-cyclic-nucleotide phosphodiesterase (CMP) (periplasm) (23PDE4pp), EC 3.1.4.16
   2',3'-Cyclic CMP + H2O => 3 CMP C9H12N3O8P + H+  (periplasm)

2. 3'-nucleotidase (CMP) (periplasm) (3NTD4pp), EC 3.1.3.6
   3 CMP C9H12N3O8P + H2O => Phosphate + Cytidine  (periplasm)

3. 2',3'-cyclic-nucleotide phosphodiesterase (AMP) (periplasm) (23PDE7pp), EC 3.1.4.16
   2',3'-Cyclic AMP + H2O => 3 AMP C10H12N5O7P + H+  (periplasm)

4. 3'-nucleotidase (AMP) (periplasm) (3NTD7pp), EC 3.1.3.6
   3 AMP C10H12N5O7P + H2O => Adenosine + Phosphate  (periplasm)

5. 3-aminoacrylate hydrolase (3AMACHYD), EC 3.5.1.-
   3-Aminoacrylate + H+ + H2O => Ammonium + Malonate semialdehyde  (cytosol)

6. Malonic semialdehyde reductase (MSAR), EC 1.1.1.-, 1.1.1.298
   H+ + Malonate semialdehyde + NADPH => NADP+ + 3-Hydroxypropanoate  (cytosol)

7. 3'-nucleotidase (UMP) (periplasm) (3NTD2pp), EC 3.1.3.6
   3 UMP C9H11N2O9P + H2O => Phosphate + Uridine  (periplasm)

8. 3'-nucleotidase (GMP) (periplasm) (3NTD9pp), EC 3.1.3.6
   Guanosine 3 phosphate C10H12N5O8P + H2O => Guanosine + Phosphate  (periplasm)

9. Adenylate kinase (ADK1), EC 2.7.4.3
   AMP C10H12N5O7P + ATP C10H12N5O13P3 <=> 2 ADP C10H12N5O10P2  (cytosol)

10. Adentylate kinase (GTP) (ADK3), EC 2.7.4.10, 2.7.4.4
   AMP C10H12N5O7P + GTP C10H12N5O14P3 <=> ADP C10H12N5O10P2 + GDP C10H12N5O11P2  (cytosol)

11. Adentylate kinase (ITP) (ADK4)
   AMP C10H12N5O7P + ITP C10H11N4O14P3 <=> ADP C10H12N5O10P2 + IDP C10H11N4O11P2  (cytosol)

12. Adenylate cyclase (ADNCYC), EC 4.6.1.1
   ATP C10H12N5O13P3 => CAMP C10H11N5O6P + Diphosphate  (cytosol)

13. ADPribose diphosphatase (ADPRDP), EC 3.6.1.13
   ADPribose C15H21N5O14P2 + H2O => 2 H+ + Alpha-D-Ribose 5-phosphate + AMP C10H12N5O7P  (cytosol)

14. Ap4A synthetase (AP4AS), EC 2.7.7
   2 ATP C10H12N5O13P3 + H+ => Diphosphate + P1,P4-Bis(5'-adenosyl) tetraphosphate  (cytosol)

15. Ap4A hydrolase (AP4AH), EC 3.6.1.41
   P1,P4-Bis(5'-adenosyl) tetraphosphate + H2O => 2 ADP C10H12N5O10P2 + 2 H+  (cytosol)

16. Cytosine deaminase (CSND), EC 3.5.4.1
   Cytosine + H+ + H2O => Ammonium + Uracil  (cytosol)

17. Dihydrouracil dehydrogenase (NAD) (DURADx), EC 1.3.1.1
   5,6-dihydrouracil + NAD+ <=> H+ + Uracil + NADH  (cytosol)

18. Deoxyuridine phosphorylase (DURIPP), EC 2.4.2.1, 2.4.2.2, 2.4.2.3
   Deoxyuridine + Phosphate <=> Uracil + 2-Deoxy-D-ribose 1-phosphate  (cytosol)

19. Purine-nucleoside phosphorylase (Deoxyadenosine) (PUNP2), EC 2.4.2.1
   dad-2 + Phosphate <=> Adenine + 2-Deoxy-D-ribose 1-phosphate  (cytosol)

20. Pyrimidine-nucleoside phosphorylase (uracil) (PYNP2r), EC 2.4.2.2, 2.4.2.3
   Phosphate + Uridine <=> Alpha-D-Ribose 1-phosphate + Uracil  (cytosol)

21. Purine-nucleoside phosphorylase (Guanosine) (PUNP3), EC 2.4.2.1, 2.4.2.15
   Guanosine + Phosphate <=> Alpha-D-Ribose 1-phosphate + Guanine  (cytosol)

22. Guanine deaminase (GUAD), EC 3.5.4.3
   Guanine + H+ + H2O => Xanthine + Ammonium  (cytosol)

23. Purine-nucleoside phosphorylase (Xanthosine) (PUNP7), EC 2.4.2.-, 2.4.2.1
   Phosphate + Xanthosine <=> Alpha-D-Ribose 1-phosphate + Xanthine  (cytosol)

24. Xanthine dehydrogenase (XAND), EC 1.17.1.4
   H2O + NAD+ + Xanthine => Urate C5H4N4O3 + H+ + NADH  (cytosol)

25. Guanine phosphoribosyltransferase (GUAPRT), EC 2.4.2.22, 2.4.2.7, 2.4.2.8
   Guanine + 5-Phospho-alpha-D-ribose 1-diphosphate => GMP C10H12N5O8P + Diphosphate  (cytosol)

26. 5'-nucleotidase (GMP) (NTD9), EC 3.1.3.5
   GMP C10H12N5O8P + H2O => Guanosine + Phosphate  (cytosol)

27. Guanosine kinase (GSNK), EC 2.7.1.73
   ATP C10H12N5O13P3 + Guanosine => ADP C10H12N5O10P2 + H+ + GMP C10H12N5O8P  (cytosol)

28. Pyrimidine oxygenase (PYROX)
   H+ + NADH + O2 + Uracil => Ureidoacrylate peracid + NAD+  (cytosol)

29. Uracil phosphoribosyltransferase (UPPRT), EC 2.4.2.9
   5-Phospho-alpha-D-ribose 1-diphosphate + Uracil => UMP C9H11N2O9P + Diphosphate  (cytosol)

30. 5'-nucleotidase (UMP) (NTD2), EC 3.1.3.5
   H2O + UMP C9H11N2O9P => Uridine + Phosphate  (cytosol)

31. Uridine kinase (GTP:Uridine) (URIK2), EC 2.7.1.48
   GTP C10H12N5O14P3 + Uridine => H+ + UMP C9H11N2O9P + GDP C10H12N5O11P2  (cytosol)

32. Cytidylate kinase (dCMP) (CYTK2), EC 2.7.4.13, 2.7.4.14, 2.7.4.25
   ATP C10H12N5O13P3 + DCMP C9H12N3O7P <=> ADP C10H12N5O10P2 + DCDP C9H12N3O10P2  (cytosol)

33. Nucleoside-diphosphate kinase (ATP:dCDP) (NDPK7), EC 2.7.4.6
   ATP C10H12N5O13P3 + DCDP C9H12N3O10P2 <=> ADP C10H12N5O10P2 + DCTP C9H12N3O13P3  (cytosol)

34. Deoxyadenylate kinase (DADK), EC 2.7.4.11, 2.7.4.13, 2.7.4.3
   ATP C10H12N5O13P3 + DAMP C10H12N5O6P <=> ADP C10H12N5O10P2 + DADP C10H12N5O9P2  (cytosol)

35. Gp4G hydrolase (GP4GH)
   P1,P4-Bis(5'-guanosyl) tetraphosphate + H2O => 2 H+ + 2 GDP C10H12N5O11P2  (cytosol)

36. Guanylate cyclase (GUACYC), EC 4.6.1.1, 4.6.1.2
   GTP C10H12N5O14P3 => 3',5'-Cyclic GMP + Diphosphate  (cytosol)

37. Nucleoside-diphosphate kinase (ATP:UDP) (NDPK2), EC 2.7.4.6
   ATP C10H12N5O13P3 + UDP C9H11N2O12P2 <=> ADP C10H12N5O10P2 + UTP C9H11N2O15P3  (cytosol)

38. Nucleoside triphosphate pyrophosphorylase (utp) (NTPP8), EC 3.6.1.8, 3.6.1.9
   H2O + UTP C9H11N2O15P3 => H+ + UMP C9H11N2O9P + Diphosphate  (cytosol)

39. 5'-nucleotidase (XMP) (NTD10pp), EC 3.1.3.5
   H2O + Xanthosine 5'-phosphate => Xanthosine + Phosphate  (periplasm)

40. 5'-nucleotidase (IMP) (NTD11pp), EC 3.1.3.5, 3.1.3.99
   H2O + IMP C10H11N4O8P => Inosine + Phosphate  (periplasm)

41. 5'-nucleotidase (dIMP) (periplasm) (NTD12pp)
   DIMP C10H12N4O7P + H2O => Phosphate + Deoxyinosine  (periplasm)

42. 5'-nucleotidase (dUMP) (NTD1pp), EC 3.1.3.5, 3.1.3.89
   DUMP C9H11N2O8P + H2O => Phosphate + Deoxyuridine  (periplasm)

43. 5'-nucleotidase (UMP) (NTD2pp), EC 3.1.3.5
   H2O + UMP C9H11N2O9P => Phosphate + Uridine  (periplasm)

44. 5'-nucleotidase (dCMP) (NTD3), EC 3.1.3.5, 3.1.3.89
   DCMP C9H12N3O7P + H2O => Deoxycytidine + Phosphate  (cytosol)

45. Deoxycytidine deaminase (DCYTD), EC 3.5.4.5
   Deoxycytidine + H+ + H2O => Ammonium + Deoxyuridine  (cytosol)

46. 5'-nucleotidase (dCMP) (NTD3pp), EC 3.1.3.5, 3.1.3.89
   DCMP C9H12N3O7P + H2O => Phosphate + Deoxycytidine  (periplasm)

47. 5'-nucleotidase (CMP) (NTD4pp), EC 3.1.3.5, 3.1.3.91
   CMP C9H12N3O8P + H2O => Phosphate + Cytidine  (periplasm)

48. 5'-nucleotidase (dTMP) (NTD5pp), EC 3.1.3.35, 3.1.3.5, 3.1.3.89
   DTMP C10H13N2O8P + H2O => Thymidine C10H14N2O5 + Phosphate  (periplasm)

49. 5'-nucleotidase (dAMP) (NTD6), EC 3.1.3.5, 3.1.3.89
   DAMP C10H12N5O6P + H2O => Phosphate + dad-2  (cytosol)

50. Deoxyadenosine deaminase (DADA), EC 3.5.4.4
   dad-2 + H+ + H2O => Deoxyinosine + Ammonium  (cytosol)

51. 5'-nucleotidase (dAMP) (NTD6pp), EC 3.1.3.5, 3.1.3.89
   DAMP C10H12N5O6P + H2O => Phosphate + dad-2  (periplasm)

52. 5'-nucleotidase (AMP) (NTD7), EC 3.1.3.5
   AMP C10H12N5O7P + H2O => Adenosine + Phosphate  (cytosol)

53. Adenosine kinase (ADNK1), EC 2.7.1.20, 2.7.1.74
   Adenosine + ATP C10H12N5O13P3 => ADP C10H12N5O10P2 + H+ + AMP C10H12N5O7P  (cytosol)

54. 5'-nucleotidase (GMP) (NTD9pp), EC 3.1.3.5
   GMP C10H12N5O8P + H2O => Guanosine + Phosphate  (periplasm)

55. Nucleoside-triphosphatase (XTP) (NTP12), EC 3.6.1
   H2O + XTP => XDP + H+ + Phosphate  (cytosol)

56. Nucleoside-triphosphatase (GTP) (NTP3), EC 3.6.1.15, 3.6.1.5, 3.6.5.1
   GTP C10H12N5O14P3 + H2O => H+ + Phosphate + GDP C10H12N5O11P2  (cytosol)

57. Nucleoside triphosphate pyrophosphorylase (itp) (NTPP9), EC 3.6.1.-, 3.6.1.8, 3.6.1.9
   H2O + ITP C10H11N4O14P3 => IMP C10H11N4O8P + H+ + Diphosphate  (cytosol)

58. 5'-nucleotidase (IMP) (NTD11), EC 3.1.3.5, 3.1.3.99
   H2O + IMP C10H11N4O8P => Inosine + Phosphate  (cytosol)

59. Inosine hydrolase (INSH), EC 3.2.2.1, 3.2.2.2, 3.2.2.8
   H2O + Inosine => Hypoxanthine + rib-D  (cytosol)

60. Hypoxanthine dehydrogenase (HXAND), EC 1.17.1.4
   H2O + Hypoxanthine + NAD+ => H+ + Xanthine + NADH  (cytosol)

61. Hypoxanthine phosphoribosyltransferase (Hypoxanthine) (HXPRT), EC 2.4.2.8
   Hypoxanthine + 5-Phospho-alpha-D-ribose 1-diphosphate => IMP C10H11N4O8P + Diphosphate  (cytosol)

62. Insosine kinase (INSK), EC 2.7.1.73
   ATP C10H12N5O13P3 + Inosine => IMP C10H11N4O8P + ADP C10H12N5O10P2 + H+  (cytosol)

63. Ribonucleoside-diphosphate reductase (ADP) (RNDR1), EC 1.17.4.1
   ADP C10H12N5O10P2 + Reduced thioredoxin => H2O + Oxidized thioredoxin + DADP C10H12N5O9P2  (cytosol)

64. Ribonucleoside-diphosphate reductase (ADP) (glutaredoxin) (RNDR1b)
   ADP C10H12N5O10P2 + Glutaredoxin (reduced) => H2O + DADP C10H12N5O9P2 + Glutaredoxin (oxidized)  (cytosol)

65. Ribonucleoside-diphosphate reductase (UDP) (glutaredoxin) (RNDR4b)
   Glutaredoxin (reduced) + UDP C9H11N2O12P2 => H2O + Glutaredoxin (oxidized) + DUDP C9H11N2O11P2  (cytosol)

66. Nucleoside-diphosphate kinase (ATP:dUDP) (NDPK6), EC 2.7.4.6
   ATP C10H12N5O13P3 + DUDP C9H11N2O11P2 <=> ADP C10H12N5O10P2 + DUTP C9H11N2O14P3  (cytosol)

67. DUTP diphosphatase (DUTPDP), EC 3.6.1.-, 3.6.1.23, 3.6.1.9
   DUTP C9H11N2O14P3 + H2O => DUMP C9H11N2O8P + H+ + Diphosphate  (cytosol)

68. 5'-nucleotidase (dUMP) (NTD1), EC 3.1.3.5, 3.1.3.89
   DUMP C9H11N2O8P + H2O => Phosphate + Deoxyuridine  (cytosol)

69. Ribonucleoside-triphosphate reductase (ATP) (flavodoxin) (RNTR1c2)
   ATP C10H12N5O13P3 + 2 Flavodoxin reduced + 2 H+ => 2 Flavodoxin semi oxidized + H2O + DATP C10H12N5O12P3  (cytosol)

70. DATP amine hydrolysis (spontaneous) (DATPHs)
   DATP C10H12N5O12P3 + H+ + H2O => DITP(4-) + Ammonium  (cytosol)

71. Nucleoside-triphosphatase (dITP) (NTP11)
   DITP(4-) + H2O => DIDP; 2'-deoxyinosine-5'-diphosphate(3-) + H+ + Phosphate  (cytosol)

72. Nucleoside triphosphate pyrophosphorylase (ditp) (NTPP10), EC 3.6.1.-, 3.6.1.66
   DITP(4-) + H2O => H+ + DIMP C10H12N4O7P + Diphosphate  (cytosol)

73. Ribonucleoside-triphosphate reductase (GTP) (flavodoxin) (RNTR2c2)
   2 Flavodoxin reduced + GTP C10H12N5O14P3 + 2 H+ => 2 Flavodoxin semi oxidized + H2O + DGTP C10H12N5O13P3  (cytosol)

74. Nucleoside triphosphate pyrophosphorylase (dgtp) (NTPP1), EC 3.6.1.-, 3.6.1.19, 3.6.1.9
   DGTP C10H12N5O13P3 + H2O => DGMP C10H12N5O7P + H+ + Diphosphate  (cytosol)

75. Cytidine deaminase (CYTD), EC 3.5.4.5
   Cytidine + H+ + H2O => Uridine + Ammonium  (cytosol)

76. Cytidylate kinase (CMP) (CYTK1), EC 2.7.4.14, 2.7.4.25
   ATP C10H12N5O13P3 + CMP C9H12N3O8P <=> ADP C10H12N5O10P2 + CDP C9H12N3O11P2  (cytosol)

77. Nucleoside-diphosphate kinase (ATP:CDP) (NDPK3), EC 2.7.4.6
   ATP C10H12N5O13P3 + CDP C9H12N3O11P2 <=> ADP C10H12N5O10P2 + CTP C9H12N3O14P3  (cytosol)

78. Nucleoside triphosphate pyrophosphorylase (ctp) (NTPP4), EC 3.6.1.65, 3.6.1.8, 3.6.1.9
   CTP C9H12N3O14P3 + H2O => H+ + Diphosphate + CMP C9H12N3O8P  (cytosol)

79. 5'-nucleotidase (CMP) (NTD4), EC 3.1.3.5, 3.1.3.91
   CMP C9H12N3O8P + H2O => Phosphate + Cytidine  (cytosol)

80. Ribonucleoside-triphosphate reductase (CTP) (flavodoxin) (RNTR3c2)
   CTP C9H12N3O14P3 + 2 Flavodoxin reduced + 2 H+ => 2 Flavodoxin semi oxidized + H2O + DCTP C9H12N3O13P3  (cytosol)

81. DTMP kinase (DTMPK), EC 2.7.4.12, 2.7.4.13, 2.7.4.9
   ATP C10H12N5O13P3 + DTMP C10H13N2O8P <=> ADP C10H12N5O10P2 + DTDP C10H13N2O11P2  (cytosol)

82. Nucleoside-diphosphate kinase (ATP:dTDP) (NDPK4), EC 2.7.4.6
   ATP C10H12N5O13P3 + DTDP C10H13N2O11P2 <=> ADP C10H12N5O10P2 + DTTP C10H13N2O14P3  (cytosol)

83. Nucleoside triphosphate pyrophosphorylase (dttp) (NTPP7), EC 3.6.1.19, 3.6.1.9
   DTTP C10H13N2O14P3 + H2O => H+ + DTMP C10H13N2O8P + Diphosphate  (cytosol)

84. 5'-nucleotidase (dTMP) (NTD5), EC 3.1.3.35, 3.1.3.5, 3.1.3.89
   DTMP C10H13N2O8P + H2O => Thymidine C10H14N2O5 + Phosphate  (cytosol)